Actinobacillus pleuropneumoniae L20 (Tharos-ux/miscoto_tp): Lipopolysaccharide biosynthesis
Organism: Actinobacillus pleuropneumoniae serovar 5b str. L20
30 reactions and 20 genes.

1. 3-deoxy-D-manno-octulosonic-acid 8-phosphate synthease, reversible, EC 2.5.1.55
   H2O + D-Arabinose 5-phosphate + Phosphoenolpyruvate ⇌ phosphate + 3-Deoxy-D-manno-octulosonate 8-phosphate  (cytosol)
   Genes: g.1403.peg.346 or g.1403.peg.1779

2. 3-deoxy-manno-octulosonate-8-phosphatase, EC 3.1.3.45
   H2O + 3-Deoxy-D-manno-octulosonate 8-phosphate → phosphate + 3-Deoxy-D-manno-2-octulosonate  (cytosol)
   Genes: g.1403.peg.1059

3. 3-deoxy-manno-octulosonate cytidylyltransferase, EC 2.7.7.38
   CTP + 3-Deoxy-D-manno-2-octulosonate → Diphosphate + CMP-3-deoxy-D-manno-octulosonate  (cytosol)
   Genes: g.1403.peg.377 or g.1403.peg.1001 or g.1403.peg.1794

4. 3-deoxy-D-manno-octulosonic acid transferase, EC 2.4.99.13
   CMP-3-deoxy-D-manno-octulosonate + KDO-lipid IV(A) ⇌ H+ + CMP + KDO(2)-lipid IV(A)  (cytosol)
   Genes: g.1403.peg.906

5. Endotoxin Synthesis (lauroyl transferase), EC 2.3.1.-
   Dodecanoyl-ACP (n-C12:0ACP) + KDO(2)-lipid IV(A) → acyl carrier protein + KDO(2)-lipid IV(A) with laurate  (cytosol)
   Genes: g.1403.peg.2062

6. Endotoxin Synthesis (myristoyl transferase), EC 2.3.1.-
   Myristoyl-ACP (n-C14:0ACP) + KDO(2)-lipid IV(A) with laurate → acyl carrier protein + KDO(2)-lipid (A)  (cytosol)
   Genes: g.1403.peg.673

7. heptosyltransferase I (LPS core synthesis), EC 2.4.1.-
   ADP-L-glycero-D-manno-heptose + KDO(2)-lipid (A) → H+ + ADP + heptosyl-kdo2-lipidA  (cytosol)
   Genes: g.1403.peg.724

8. heptosyltransferase II (LPS core synthesis), EC 2.4.1.-
   ADP-L-glycero-D-manno-heptose + heptosyl-kdo2-lipidA → H+ + ADP + heptosyl-heptosyl-kdo2-lipidA  (cytosol)
   Genes: g.1403.peg.183 or g.1403.peg.1137 or g.1403.peg.1055

9. LPS heptose kinase I (LPS core synthesis), EC 2.7.1.166
   ATP + heptosyl-heptosyl-kdo2-lipidA → H+ + ADP + phospho-heptosyl-heptosyl-kdo2-lipidA  (cytosol)
   Genes: unknown gene

10. heptosyltransferase III (LPS core synthesis), EC 2.4.1.-
   ADP-L-glycero-D-manno-heptose + phospho-heptosyl-heptosyl-kdo2-lipidA → H+ + ADP + heptosyl-phospho-heptosyl-heptosyl-kdo2-lipidA  (cytosol)
   Genes: unknown gene

11. LPS heptose kinase II (LPS core synthesis), EC 2.7.1.167
   ATP + heptosyl-phospho-heptosyl-heptosyl-kdo2-lipidA → H+ + ADP + phospho-heptosyl-phospho-heptosyl-heptosyl-kdo2-lipidA  (cytosol)
   Genes: unknown gene

12. 3-deoxy-D-manno-octulosonic acid transferase III (LPS core biosynthesis), EC 2.4.99.12
   CMP-3-deoxy-D-manno-octulosonate + phospho-heptosyl-phospho-heptosyl-heptosyl-kdo2-lipidA → H+ + CMP + kdo-phospho-heptosyl-phospho-heptosyl-heptosyl-kdo2-lipidA  (cytosol)
   Genes: unknown gene

13. rhamnosyltransferase I (LPS core biosynthesis), EC 2.4.1.-
   kdo-phospho-heptosyl-phospho-heptosyl-heptosyl-kdo2-lipidA + dTDP-L-rhamnose → H+ + dTDP + inner core oligosaccharide lipid A (E coli)  (cytosol)
   Genes: unknown gene

14. glucosyltransferase I (LPS core synthesis), EC 2.4.1.-
   UDPglucose + inner core oligosaccharide lipid A (E coli) → H+ + UDP + glucosyl-inner core oligosaccharide lipid A  (cytosol)
   Genes: unknown gene

15. galactosyltransferase I (LPS core synthesis), EC 2.4.1.-
   glucosyl-inner core oligosaccharide lipid A + UDPglucose → H+ + UDP + galactosyl-glucosyl-inner core oligosaccharide lipid A  (cytosol)
   Genes: unknown gene

16. glucosyltransferase II (LPS core synthesis), EC 2.4.1.-
   UDPglucose + galactosyl-glucosyl-inner core oligosaccharide lipid A → H+ + UDP + glucosyl-galactosyl-glucosyl-inner core oligosaccharide lipid A  (cytosol)
   Genes: unknown gene

17. glucosyltransferase III (LPS core synthesis), EC 2.4.1.-
   UDPglucose + glucosyl-galactosyl-glucosyl-inner core oligosaccharide lipid A → H+ + UDP + glucosyl-glucosyl-galactosyl-glucosyl-inner core oligosaccharide lipid A  (cytosol)
   Genes: unknown gene

18. heptosyltransferase IV (LPS core synthesis), EC 2.4.1.56
   ADP-L-glycero-D-manno-heptose + glucosyl-glucosyl-galactosyl-glucosyl-inner core oligosaccharide lipid A → H+ + ADP + core oligosaccharide lipid A  (cytosol)
   Genes: unknown gene

19. 3-deoxy-D-manno-octulosonic acid transferase, EC 2.4.99.12
   CMP-3-deoxy-D-manno-octulosonate + 2,3,23-Tetrakis(beta-hydroxymyristoyl)-D-glucosaminyl-1,6-beta-D-glucosamine 1,4-bisphosphate → H+ + KDO-lipid IV(A) + CMP  (cytosol)
   Genes: g.1403.peg.906

20. sedoheptulose 7-phosphate isomerase (reversible), EC 5.3.1.-
   Sedoheptulose 7-phosphate ⇌ D-Glycero-D-manno-heptose 7-phosphate  (cytosol)
   Genes: unknown gene

21. D-glycero-D-manno-heptose 7-phosphate kinase, EC 2.7.1.167, 2.7.7.70
   ATP + D-Glycero-D-manno-heptose 7-phosphate → H+ + ADP + D-Glycero-D-manno-heptose 1,7-bisphosphate  (cytosol)
   Genes: unknown gene

22. D-glycero-D-manno-heptose 1,7-bisphosphate phosphatase, EC 3.1.3.82, 3.1.3.83
   H2O + D-Glycero-D-manno-heptose 1,7-bisphosphate → phosphate + D-Glycero-D-manno-heptose 1-phosphate  (cytosol)
   Genes: g.1403.peg.1705

23. D-glycero-D-manno-hepose 1-phosphate adenyltransferase, EC 2.7.1.167, 2.7.7.70
   H+ + ATP + D-Glycero-D-manno-heptose 1-phosphate → Diphosphate + ADP-D-glycero-D-manno-heptose  (cytosol)
   Genes: unknown gene

24. ADP-D-glycero-D-manno-heptose epimerase, EC 5.1.3.20
   ADP-D-glycero-D-manno-heptose → ADP-L-glycero-D-manno-heptose  (cytosol)
   Genes: g.1403.peg.349

25. dTDP-4-dehydrorhamnose reductase, reversible, EC 1.1.1.133
   H+ + NADPH + dTDP-4-dehydro-6-deoxy-L-mannose(2-) ⇌ NADP+ + dTDP-L-rhamnose  (cytosol)
   Genes: unknown gene

26. UDP-3-O-acetylglucosamine deacetylase, EC 3.5.1.108
   H2O + UDP-3-O-(3-hydroxytetradecanoyl)-N-acetylglucosamine → acetate + UDP-3-O-(3-hydroxytetradecanoyl)-D-glucosamine  (cytosol)
   Genes: g.1403.peg.1599

27. UDP-3-O-(3-hydroxymyristoyl)glucosamine acyltransferase, EC 2.3.1.191
   (R)-3-Hydroxytetradecanoyl-[acyl-carrier protein] + UDP-3-O-(3-hydroxytetradecanoyl)-D-glucosamine → H+ + acyl carrier protein + UDP-2,3-bis(3-hydroxytetradecanoyl)glucosamine  (cytosol)
   Genes: g.1403.peg.1161

28. Lipid A disaccaride synthase, EC 2.4.1.182
   2,3-Bis(3-hydroxytetradecanoyl)-beta-D-glucosaminyl 1-phosphate + UDP-2,3-bis(3-hydroxytetradecanoyl)glucosamine → H+ + UDP + Lipid A Disaccharide  (cytosol)
   Genes: g.1403.peg.2063

29. Tetraacyldisaccharide 4kinase, EC 2.7.1.130
   ATP + Lipid A Disaccharide → H+ + ADP + 2,3,23-Tetrakis(beta-hydroxymyristoyl)-D-glucosaminyl-1,6-beta-D-glucosamine 1,4-bisphosphate  (cytosol)
   Genes: g.1403.peg.705

30. UDP-sugar hydrolase, EC 3.6.1.45
   H2O + UDP-2,3-bis(3-hydroxytetradecanoyl)glucosamine → 2 H+ + UMP + 2,3-Bis(3-hydroxytetradecanoyl)-beta-D-glucosaminyl 1-phosphate  (cytosol)
   Genes: g.1403.peg.266

Genes: g.1403.peg.349, g.1403.peg.906, g.1403.peg.2062, g.1403.peg.673, g.1403.peg.1705, g.1403.peg.724, g.1403.peg.183, g.1403.peg.1137, g.1403.peg.1055, g.1403.peg.377, g.1403.peg.1001, g.1403.peg.1794, g.1403.peg.1059, g.1403.peg.346, g.1403.peg.1779, g.1403.peg.2063, g.1403.peg.705, g.1403.peg.1161, g.1403.peg.1599, g.1403.peg.266